Valine, leucine, and isoleucine metabolism in an organism or community that the file does not name
Subsystem of JX_bin_8_pep (JianfengLiu1/Biohydrogen_GEMs_iMeta), a genome-scale metabolic model of an organism or community that the file does not name. It holds 16 reactions and 12 genes.
The model file names no subsystems; reactions are grouped by the subsystem or pathway that their identifiers have in BiGG, VMH, KEGG or MetaCyc, so a group may be only a fragment of its pathway.

reaction | equation | compartment | EC | gene rule | PMID
Dihydroxy-acid dehydratase (2,3-dihydroxy-3-methylbutanoate) | (R)-2,3-Dihydroxy-3-methylbutanoate → 3-Methyl-2-oxobutanoate + H2O | cytosol | 4.2.1.9 | JX_bin_8_GM001644 | -
2-isopropylmalate synthase | 3-Methyl-2-oxobutanoate + Acetyl-CoA + H2O → 3-Carboxy-3-hydroxy-4-methylpentanoate + CoA + H+ | cytosol | 2.3.3.13 | JX_bin_8_GM000264 | -
2-isopropylmalate hydratase | 2-Isopropylmaleate + H2O ⇌ 3-Carboxy-3-hydroxy-4-methylpentanoate | cytosol | 4.2.1.33 | JX_bin_8_GM000489 or (JX_bin_8_GM000489 and JX_bin_8_GM000490) | -
Valine transaminase | 2-Oxoglutarate + L-Valine ⇌ 3-Methyl-2-oxobutanoate + L-Glutamate | cytosol | 2.6.1.42, 2.6.1.6 | JX_bin_8_GM000324 | -
Valine-pyruvate aminotransferase | 3-Methyl-2-oxobutanoate + L-Alanine ⇌ Pyruvate + L-Valine | cytosol | 2.6.1.66 | JX_bin_8_GM001702 | -
2-aceto-2-hydroxybutanoate synthase | 2-Oxobutanoate + H+ + Pyruvate → (S)-2-Aceto-2-hydroxybutanoate + CO2 | cytosol | 2.2.1.6 | JX_bin_8_GM000751 or (JX_bin_8_GM000486 and JX_bin_8_GM000487) | -
Ketol-acid reductoisomerase (2-Acetolactate) | (S)-2-Aceto-2-hydroxybutanoate + H+ + NADPH ⇌ (R)-2,3-Dihydroxy-3-methylpentanoate + NADP+ | cytosol | 1.1.1.86 | JX_bin_8_GM001364 | -
Dihydroxy-acid dehydratase (2,3-dihydroxy-3-methylpentanoate) | (R)-2,3-Dihydroxy-3-methylpentanoate → (S)-3-Methyl-2-oxopentanoate + H2O | cytosol | 4.2.1.9 | JX_bin_8_GM001644 | -
Isoleucine transaminase | 2-Oxoglutarate + L-Isoleucine ⇌ (S)-3-Methyl-2-oxopentanoate + L-Glutamate | cytosol | 2.6.1.42 | JX_bin_8_GM000324 | -
Leucine transaminase | 2-Oxoglutarate + L-Leucine ⇌ 4-Methyl-2-oxopentanoate + L-Glutamate | cytosol | 2.6.1.42, 2.6.1.6, 2.6.1.67 | JX_bin_8_GM000324 | -
Acetolactate synthase | H+ + 2 Pyruvate → (S)-2-Acetolactate + CO2 | cytosol | 2.2.1.6 | JX_bin_8_GM000751 or (JX_bin_8_GM000486 and JX_bin_8_GM000487) | -
Ketol-acid reductoisomerase (2,3-dihydroxy-3-methylbutanoate) | (R)-2,3-Dihydroxy-3-methylbutanoate + NADP+ ⇌ (S)-2-Acetolactate + H+ + NADPH | cytosol | 1.1.1.383, 1.1.1.86 | JX_bin_8_GM001364 | -
3-isopropylmalate dehydrogenase | 3-Carboxy-2-hydroxy-4-methylpentanoate + NAD+ → 3-Carboxy-4-methyl-2-oxopentanoate + H+ + NADH | cytosol | 1.1.1.85 | JX_bin_8_GM000488 | -
2-Oxo-4-methyl-3-carboxypentanoate decarboxylation | 3-Carboxy-4-methyl-2-oxopentanoate + H+ → 4-Methyl-2-oxopentanoate + CO2 | cytosol | 1.1.1.85 | JX_bin_8_GM000488 (can also be spontaneous) | -
3-isopropylmalate dehydratase | 3-Carboxy-2-hydroxy-4-methylpentanoate ⇌ 2-Isopropylmaleate + H2O | cytosol | 4.2.1.33 | JX_bin_8_GM000489 or (JX_bin_8_GM000489 and JX_bin_8_GM000490) | -
L-threonine deaminase | L-Threonine → 2-Oxobutanoate + Ammonium | cytosol | 4.3.1.19 | JX_bin_8_GM001360 | -